PROPANOATE METABOLISM in an organism or community that the file does not name
Subsystem of iCHO_K1_published (KontoravdiLab/Bilevel-strain-design), a genome-scale metabolic model of an organism or community that the file does not name. It holds 10 reactions and 13 genes.

- 2-Hydroxybutyrate + NAD(1-) <=> 2-Oxobutanoate + proton + NADH(2-) in the cytosol. 2-Hydroxybutyrate:NAD+ oxidoreductase (EC 1.1.1.27), encoded by 100689064 or 100770347 or 100751959 or 100769710 or 100770821 or 100751672.
- ATP(4-) + Coenzyme A + propionate => ADP(3-) + hydrogenphosphate + Propanoyl-CoA in the cytosol. acetate-CoA ligase (ADP-forming) (EC 6.2.1.13), encoded by 100752902.
- H2O + Oxaloacetate + Propanoyl-CoA => 2-methylcitrate(3-) + Coenzyme A + proton in the cytosol. 2-methylcitrate synthase (EC 2.3.3.5), no gene assigned.
- ATP(4-) + Coenzyme A + propionate => AMP(2-) + Propanoyl-CoA + Diphosphate(3-) in the cytosol. acetyl-CoA synthase (propionate) (EC 6.2.1.17), encoded by 100752902 or 100750893.
- acetoacetate + ATP(4-) + Coenzyme A => Acetoacetyl-CoA + AMP(2-) + Diphosphate(3-) in the cytosol. Acetoacetyl-CoA:acetate CoA-transferase (EC 6.2.1.16), encoded by 100750893.
- acetoacetate + proton => Acetone + CO2 in the mitochondria. Acetoacetate decarboxylation (irreversible), mitochondrial (EC 4.1.1.4), no gene assigned.
- 3-hydroxypropionate + NAD(1-) => proton + 3-oxopropanoate + NADH(2-) in the mitochondria. 3-hydroxypropanoate:NAD+ oxidoreductase beta-Alanine metabolism / Propanoate metabolism EC:1.1.1.59, no gene assigned.
- Coenzyme A + 3-oxopropanoate + NAD(1-) => Acetyl-CoA + CO2 + NADH(2-) in the mitochondria. methylmalonate-semialdehyde dehydrogenase (malonic semialdehyde), mitochondrial (EC 1.2.1, 1.2.1.18, 1.2.1.27), encoded by 100754996.
- 2-Oxobutanoate + Coenzyme A + NAD(1-) <=> CO2 + NADH(2-) + Propanoyl-CoA in the mitochondria. EC:1.2.7.2, no gene assigned.
- Flavin adenine dinucleotide oxidized + Propanoyl-CoA => Flavin adenine dinucleotide reduced + acryloyl-CoA(4-) in the mitochondria. Propanoyl-CoA:FAD 2,3-oxidoreductase, mitochondrial (EC 1.3.8.7), encoded by 100751213 or 100770943 or 100774097 or 100766828.